AGORA2 Enterococcus faecium E1644: Fructose and mannose metabolism
Organism: Enterococcus faecium E1644
11 reactions and 10 genes.

1. D-Fructose 1-Phosphate D-Glyceraldehyde-3-Phosphate-Lyase, EC 4.1.2.13
   D-Fructose 1-phosphate ⇌ Dihydroxyacetone phosphate + D-Glyceraldehyde  (cytosol)
   Genes: OM3_RS09625 or OM3_RS07930
   Rhea 30854; KEGG R02568; MetaNetX MNXR99460

2. Rhamnulose-1-phosphate aldolase, EC 4.1.2.19
   L-Rhamnulose 1-phosphate ⇌ Dihydroxyacetone phosphate + (S)-lactaldehyde  (cytosol)
   Genes: OM3_RS07580
   MetaNetX MNXR84117

3. Hexokinase (D-Mannose:ATP), EC 2.7.1.1, 2.7.1.7
   ATP + D-Mannose → ADP + proton + D-Mannose 6-phosphate  (cytosol)
   Rhea 11031; KEGG R01326; MetaNetX MNXR95795

4. Mannose-6-Phosphate Isomerase, EC 5.3.1.8
   D-Mannose 6-phosphate ⇌ D-Fructose 6-phosphate  (cytosol)
   Genes: OM3_RS16755
   KEGG R01819; MetaNetX MNXR101382

5. mannitol-1-phosphate 5-dehydrogenase, EC 1.1.1.17
   D-Mannitol 1-phosphate + Nicotinamide adenine dinucleotide ⇌ D-Fructose 6-phosphate + proton + Nicotinamide adenine dinucleotide - reduced  (cytosol)
   Genes: OM3_RS16715
   MetaNetX MNXR83262

6. sorbitol-6-phosphate dehydrogenase, EC 1.1.1.140
   Nicotinamide adenine dinucleotide + D-Sorbitol 6-phosphate ⇌ D-Fructose 6-phosphate + proton + Nicotinamide adenine dinucleotide - reduced  (cytosol)
   Genes: OM3_RS13580
   MetaNetX MNXR84172

7. Phosphomannomutase, EC 5.4.2.8
   D-Mannose 1-phosphate ⇌ D-Mannose 6-phosphate  (cytosol)
   Genes: OM3_RS08630
   Rhea 11143; KEGG R01818; MetaNetX MNXR101729

8. Hexokinase (D-Fructose:ATP), EC 2.7.1.1, 2.7.1.4
   ATP + D-Fructose → ADP + D-Fructose 6-phosphate + proton  (cytosol)
   KEGG R00867; MetaNetX MNXR100614

9. Alpha-galactosidase (EC 3.2.1.22)
   Water + mannotriose (beta-1,4) ⇌ D-Galactose + Melibiose  (cytosol)
   Genes: OM3_RS13880
   MetaNetX MNXR79744

10. L-rhamnose isomerase, EC 5.3.1.14
   L-Rhamnose ⇌ L-Rhamnulose  (cytosol)
   Genes: OM3_RS07575
   MetaNetX MNXR4630

11. rhamnulokinase, EC 2.7.1.5
   ATP + L-Rhamnulose → ADP + proton + L-Rhamnulose 1-phosphate  (cytosol)
   Genes: OM3_RS07570
   MetaNetX MNXR4631

Genes: OM3_RS09625, OM3_RS07930, OM3_RS16715, OM3_RS16755, OM3_RS13880, OM3_RS08630, OM3_RS07575, OM3_RS07570, OM3_RS07580, OM3_RS13580